One subsystem of AGORA2 Staphylococcus aureus M1224, a genome-scale metabolic model of Staphylococcus aureus M1224, version 2.01: 8 reactions and 8 genes.

reaction | equation | compartment | EC | gene rule | PMID
L-alanine dehydrogenase | L-alanine + H2O + NAD+ => H+ + NADH + Ammonium + Pyruvate | cytosol | 1.4.1.1 | 1169269.3.1332.peg or 1169269.3.1600.peg | -
Alanine Racemase | L-alanine <=> D-alanine | cytosol | 5.1.1.1 | 1169269.3.1957.peg | -
D-alanine--D-alanine ligase (EC 6.3.2.4) | 2 D-alanine + ATP => ADP + D-Alanyl-D-alanine + H+ + phosphate | cytosol | 6.3.2.4 | - | -
Argininosuccinate Lyase | N(omega)-(L-Arginino)succinate <=> L-arginine + Fumarate | cytosol | 4.3.2.1 | 1169269.3.1796_25.peg or 1169269.3.824_26.peg | -
Argininosuccinate Synthase | L-aspartate + ATP + L-citrulline => AMP + N(omega)-(L-Arginino)succinate + H+ + Diphosphate | cytosol | 6.3.4.5 | 1169269.3.825_23.peg | -
Asparagine Synthase (Glutamine-Hydrolysing) | L-aspartate + ATP + L-glutamine + H2O => AMP + L-asparagine + L-glutamate + H+ + Diphosphate | cytosol | 6.3.5.4 | - | -
L-Asparagine Amidohydrolase / Cyanoamino Acid Metabolism / Nitrogen Metabolism Ec:3.5.1.1 Ec:3.5.1.38 | L-asparagine + H2O => L-aspartate + Ammonium | cytosol | 3.5.1.38 | 1169269.3.1370_15.peg | -
Aspartate Transaminase | 2-Oxoglutarate + L-aspartate <=> L-glutamate + Oxaloacetate | cytosol | 2.6.1.1 | 1169269.3.1825.peg | -

Subsystem: Alanine and aspartate metabolism